output_orthofinder_from_HS (PaulineGHG/aucomana), a genome-scale metabolic model of an organism or community that the file does not name: subsystems with one or two reactions (part 4 of 5)

NAD biosynthesis from 2-amino-3-carboxymuconate semialdehyde
- 5-phospho-α-D-ribose 1-diphosphate + quinolinate + 2 H+ => CO2 + β-nicotinate D-ribonucleotide + diphosphate in the cytosol. nicotinate-nucleotide diphosphorylase (carboxylating), encoded by LF82_1434.
- ATP + H+ + β-nicotinate D-ribonucleotide => nicotinate adenine dinucleotide + diphosphate in the cytosol. nicotinate (nicotinamide) nucleotide adenylyltransferase, encoded by LF82_1435.

aldoxime degradation
- nicotinamide + H2O => ammonium + nicotinate in the cytosol. pyrazinamidase/nicotinamidase, encoded by LF82_1676.

nitrate reduction V (assimilatory)
- H+ + nitrate + NADPH => nitrite + NADP+ + H2O in the cytosol. respiratory nitrate reductase, encoded by (LF82_1468) or (LF82_1459) or (LF82_1452) or (LF82_1472) or (LF82_1471) or (LF82_1460) or (LF82_1461).
- nitrite + 3 NAD(P)H + 5 H+ => ammonium + 3 NAD(P)+ + 2 H2O in the cytosol. nitrite reductase [NAD(P)H], encoded by (LF82_1497) or (LF82_1495).

L-ornithine degradation II (Stickland reaction)
- L-ornithine + carbamoyl phosphate <=> H+ + L-citrulline + phosphate in the cytosol. ornithine carbamoyltransferase, encoded by LF82_715 and LF82_0123.

PWY-8187
- L-ornithine + carbamoyl phosphate <=> H+ + L-citrulline + phosphate in the cytosol. ornithine carbamoyltransferase, encoded by LF82_715 and LF82_0123.
- (S)-1-pyrroline-5-carboxylate + NAD(P)H + 2 H+ => L-proline + NAD(P)+ in the cytosol. pyrroline-5-carboxylate reductase, encoded by LF82_1728.

L-citrulline degradation
- carbamate + ATP <=> carbamoyl phosphate + ADP in the cytosol. carbamate kinase, encoded by (LF82_3644) or (LF82_0265) or (LF82_0266) or (LF82_2569).
- L-ornithine + carbamoyl phosphate <=> H+ + L-citrulline + phosphate in the cytosol. ornithine carbamoyltransferase, encoded by LF82_715 and LF82_0123.

methylgallate degradation
- 2-hydroxy-4-oxobutane-1,2,4-tricarboxylate <=> pyruvate + oxaloacetate in the cytosol. L-serine ammonia-lyase, encoded by LF82_2236.
- oxaloacetate + H+ => pyruvate + CO2 in the cytosol. malate dehydrogenase (oxaloacetate-decarboxylating), encoded by (LF82_1255) or (LF82_1254).

syringate degradation
- oxaloacetate + H+ => pyruvate + CO2 in the cytosol. malate dehydrogenase (oxaloacetate-decarboxylating), encoded by (LF82_1255) or (LF82_1254).

protocatechuate degradation I (meta-cleavage pathway)
- 2-hydroxy-4-oxobutane-1,2,4-tricarboxylate <=> pyruvate + oxaloacetate in the cytosol. L-serine ammonia-lyase, encoded by LF82_2236.
- oxaloacetate + H+ => pyruvate + CO2 in the cytosol. malate dehydrogenase (oxaloacetate-decarboxylating), encoded by (LF82_1255) or (LF82_1254).

chloramphenicol biosynthesis
- chorismate + L-glutamine <=> 4-amino-4-deoxychorismate + L-glutamate in the cytosol. aminodeoxychorismate synthase, component II, encoded by (LF82_1587) or (LF82_1586) or (LF82_3296).

phosphopantothenate biosynthesis II
- (R)-pantothenate + ATP => H+ + (R)-4'-phosphopantothenate + ADP in the cytosol. pantothenate kinase, encoded by LF82_0330.

superpathway of coenzyme A biosynthesis III (mammals)
- (R)-pantothenate + ATP => H+ + (R)-4'-phosphopantothenate + ADP in the cytosol. pantothenate kinase, encoded by LF82_0330.

Methanobacterium thermoautotrophicum biosynthetic metabolism
- phosphoenolpyruvate + hydrogencarbonate => phosphate + oxaloacetate in the cytosol. phosphoenolpyruvate carboxylase, encoded by LF82_1696.

CO2 fixation into oxaloacetate (anaplerotic)
- phosphoenolpyruvate + hydrogencarbonate => phosphate + oxaloacetate in the cytosol. phosphoenolpyruvate carboxylase, encoded by LF82_1696.
- hydrogencarbonate + H+ <=> CO2 + H2O in the cytosol. carbonic anhydrase, encoded by LF82_0264.

D-sorbitol biosynthesis I
- D-glucopyranose 6-phosphate <=> β-D-fructofuranose 6-phosphate in the cytosol. glucose-6-phosphate isomerase, encoded by LF82_1629.

sucrose biosynthesis III
- D-glucopyranose 6-phosphate <=> β-D-fructofuranose 6-phosphate in the cytosol. glucose-6-phosphate isomerase, encoded by LF82_1629.

sucrose degradation IV (sucrose phosphorylase)
- α-D-glucopyranose 1-phosphate <=> D-glucopyranose 6-phosphate in the cytosol. phosphoglucomutase, alpha-D-glucose phosphate-specific, encoded by LF82_1632.
- D-glucopyranose 6-phosphate <=> β-D-fructofuranose 6-phosphate in the cytosol. glucose-6-phosphate isomerase, encoded by LF82_1629.

chitin biosynthesis
- α-D-glucopyranose 1-phosphate <=> D-glucopyranose 6-phosphate in the cytosol. phosphoglucomutase, alpha-D-glucose phosphate-specific, encoded by LF82_1632.
- D-glucopyranose 6-phosphate <=> β-D-fructofuranose 6-phosphate in the cytosol. glucose-6-phosphate isomerase, encoded by LF82_1629.

L-cysteine biosynthesis IX (Trichomonas vaginalis)
- 3-phospho-D-glycerate + NAD+ <=> H+ + 3-phosphooxypyruvate + NADH in the cytosol. phosphoglycerate dehydrogenase, encoded by LF82_2115.
- O-phospho-L-serine + 2-oxoglutarate <=> L-glutamate + 3-phosphooxypyruvate in the cytosol. leucyl/phenylalanyl-tRNA--protein transferase, encoded by (LF82_2117) or (LF82_0006).

cardiolipin biosynthesis II
- a CDP-diacylglycerol + sn-glycerol 3-phosphate => CMP + 1-(3-sn-phosphatidyl)-sn-glycerol 3-phosphate + H+ in the cytosol. CDP-diacylglycerol--glycerol-3-phosphate 3-phosphatidyltransferase, encoded by LF82_1635.
- 1-(3-sn-phosphatidyl)-sn-glycerol 3-phosphate + H2O => an L-1-phosphatidyl-sn-glycerol + phosphate in the cytosol. phosphatidylglycerophosphatase B, encoded by (LF82_1633) or (LF82_1634).

phosphatidylglycerol biosynthesis II (non-plastidic)
- a CDP-diacylglycerol + sn-glycerol 3-phosphate => CMP + 1-(3-sn-phosphatidyl)-sn-glycerol 3-phosphate + H+ in the cytosol. CDP-diacylglycerol--glycerol-3-phosphate 3-phosphatidyltransferase, encoded by LF82_1635.
- 1-(3-sn-phosphatidyl)-sn-glycerol 3-phosphate + H2O => an L-1-phosphatidyl-sn-glycerol + phosphate in the cytosol. phosphatidylglycerophosphatase B, encoded by (LF82_1633) or (LF82_1634).

phosphatidylglycerol biosynthesis I (plastidic)
- a CDP-diacylglycerol + sn-glycerol 3-phosphate => CMP + 1-(3-sn-phosphatidyl)-sn-glycerol 3-phosphate + H+ in the cytosol. CDP-diacylglycerol--glycerol-3-phosphate 3-phosphatidyltransferase, encoded by LF82_1635.
- 1-(3-sn-phosphatidyl)-sn-glycerol 3-phosphate + H2O => an L-1-phosphatidyl-sn-glycerol + phosphate in the cytosol. phosphatidylglycerophosphatase B, encoded by (LF82_1633) or (LF82_1634).

cardiolipin biosynthesis III
- a CDP-diacylglycerol + sn-glycerol 3-phosphate => CMP + 1-(3-sn-phosphatidyl)-sn-glycerol 3-phosphate + H+ in the cytosol. CDP-diacylglycerol--glycerol-3-phosphate 3-phosphatidyltransferase, encoded by LF82_1635.
- 1-(3-sn-phosphatidyl)-sn-glycerol 3-phosphate + H2O => an L-1-phosphatidyl-sn-glycerol + phosphate in the cytosol. phosphatidylglycerophosphatase B, encoded by (LF82_1633) or (LF82_1634).

cardiolipin biosynthesis I
- a CDP-diacylglycerol + sn-glycerol 3-phosphate => CMP + 1-(3-sn-phosphatidyl)-sn-glycerol 3-phosphate + H+ in the cytosol. CDP-diacylglycerol--glycerol-3-phosphate 3-phosphatidyltransferase, encoded by LF82_1635.
- 1-(3-sn-phosphatidyl)-sn-glycerol 3-phosphate + H2O => an L-1-phosphatidyl-sn-glycerol + phosphate in the cytosol. phosphatidylglycerophosphatase B, encoded by (LF82_1633) or (LF82_1634).

sulfoacetaldehyde degradation I
- phosphate + acetyl-CoA <=> acetyl phosphate + CoA in the cytosol. phosphate acetyltransferase, encoded by (LF82_1763) or (LF82_0583).

sulfolactate degradation II
- phosphate + acetyl-CoA <=> acetyl phosphate + CoA in the cytosol. phosphate acetyltransferase, encoded by (LF82_1763) or (LF82_0583).

phosphatidylethanolamine biosynthesis I
- a CDP-diacylglycerol + L-serine => CMP + a 3-sn-phosphatidyl-L-serine + H+ in the cytosol. CDP-diacylglycerol--serine O-phosphatidyltransferase, encoded by LF82_1758.
- a 3-sn-phosphatidyl-L-serine + H+ => an L-1-phosphatidylethanolamine + CO2 in the cytosol. phosphatidylserine decarboxylase, encoded by LF82_1745.

superpathway of phospholipid biosynthesis II (plants)
- a CDP-diacylglycerol + L-serine => CMP + a 3-sn-phosphatidyl-L-serine + H+ in the cytosol. CDP-diacylglycerol--serine O-phosphatidyltransferase, encoded by LF82_1758.

streptomycin biosynthesis
- α-D-glucopyranose 1-phosphate <=> D-glucopyranose 6-phosphate in the cytosol. phosphoglucomutase, alpha-D-glucose phosphate-specific, encoded by LF82_1632.

starch degradation V
- α-D-glucopyranose 1-phosphate <=> D-glucopyranose 6-phosphate in the cytosol. phosphoglucomutase, alpha-D-glucose phosphate-specific, encoded by LF82_1632.
- a maltodextrin + D-glucopyranose <=> a maltodextrin + maltose in the cytosol. 4-α-glucosyltransferase, encoded by LF82_1264.

CDP-6-deoxy-D-gulose biosynthesis
- α-D-glucopyranose 1-phosphate <=> D-glucopyranose 6-phosphate in the cytosol. phosphoglucomutase, alpha-D-glucose phosphate-specific, encoded by LF82_1632.

starch degradation III
- α-D-glucopyranose 1-phosphate <=> D-glucopyranose 6-phosphate in the cytosol. phosphoglucomutase, alpha-D-glucose phosphate-specific, encoded by LF82_1632.

phospholipases
- a phosphatidylcholine + H2O => a 2-acyl-sn-glycero-3-phosphocholine + a fatty acid + H+ in the cytosol. phospholipase A1, encoded by LF82_1669.
- a phosphatidylcholine + H2O => a 1-acyl-sn-glycero-3-phosphocholine + a fatty acid + H+ in the cytosol. phospholipase, patatin family, encoded by (LF82_2030) or (LF82_1669) or (LF82_3503).

L-phenylalanine biosynthesis III (cytosolic, plants)
- H+ + prephenate <=> 3-phenyl-2-oxopropanoate + H2O + CO2 in the cytosol. chorismate mutase/prephenate dehydratase, encoded by LF82_1636.
- L-tyrosine + 3-phenyl-2-oxopropanoate <=> 3-(4-hydroxyphenyl)pyruvate + L-phenylalanine in the cytosol. aromatic-amino-acid transaminase, encoded by LF82_2339.

3-dimethylallyl-4-hydroxybenzoate biosynthesis
- prephenate + NAD+ => 3-(4-hydroxyphenyl)pyruvate + CO2 + NADH in the cytosol. chorismate mutase/prephenate dehydrogenase, encoded by LF82_2338.

beta-alanine biosynthesis II
- CoA + propanoate + ATP => propanoyl-CoA + diphosphate + AMP in the cytosol. propionate--CoA ligase, encoded by LF82_1742.

L-threonine degradation I
- propanoate + ATP <=> propanoyl phosphate + ADP in the cytosol. propionate kinase, encoded by (LF82_2233) or (LF82_0017).
- L-threonine => (2Z)-2-aminobut-2-enoate + H2O + H+ in the cytosol. L-serine ammonia-lyase, encoded by (LF82_1101) or (LF82_2231) or (LF82_2095).

(S)-propane-1,2-diol degradation
- propanoate + ATP <=> propanoyl phosphate + ADP in the cytosol. propionate kinase, encoded by (LF82_2233) or (LF82_0017).

PRPP biosynthesis
- ATP + D-ribose 5-phosphate <=> H+ + AMP + 5-phospho-α-D-ribose 1-diphosphate in the cytosol. ribose-phosphate pyrophosphokinase, encoded by LF82_1744.

putrescine degradation I
- putrescine + 2-oxoglutarate <=> 4-aminobutanal + L-glutamate in the cytosol. putrescine aminotransferase, encoded by LF82_3225.

4-amino-2-methyl-5-diphosphomethylpyrimidine biosynthesis
- 4-amino-2-methyl-5-(phosphooxymethyl)pyrimidine + ATP => 4-amino-2-methyl-5-(diphosphooxymethyl)pyrimidine + ADP in the cytosol. phosphomethylpyrimidine kinase, encoded by LF82_2247.

hydroxymethylpyrimidine salvage
- 4-amino-2-methyl-5-(phosphooxymethyl)pyrimidine + ATP => 4-amino-2-methyl-5-(diphosphooxymethyl)pyrimidine + ADP in the cytosol. phosphomethylpyrimidine kinase, encoded by LF82_2247.

L-arginine degradation VI (arginase 2 pathway)
- (S)-1-pyrroline-5-carboxylate + NAD(P)H + 2 H+ => L-proline + NAD(P)+ in the cytosol. pyrroline-5-carboxylate reductase, encoded by LF82_1728.

L-proline biosynthesis III
- (S)-1-pyrroline-5-carboxylate + NAD(P)H + 2 H+ => L-proline + NAD(P)+ in the cytosol. pyrroline-5-carboxylate reductase, encoded by LF82_1728.

pyruvate fermentation to acetate V
- pyruvate + CoA + NAD+ => acetyl-CoA + CO2 + NADH in the cytosol. pyruvate dehydrogenase (cytochrome), encoded by LF82_1694.
- succinate + CoA + ATP <=> succinyl-CoA + ADP + phosphate in the cytosol. succinate-CoA ligase, encoded by (LF82_2197) or (LF82_2198).

superpathway of glycolysis, pyruvate dehydrogenase, TCA, and glyoxylate bypass
- pyruvate + CoA + NAD+ => acetyl-CoA + CO2 + NADH in the cytosol. pyruvate dehydrogenase (cytochrome), encoded by LF82_1694.

reductive monocarboxylic acid cycle
- formate + acetyl-CoA <=> pyruvate + CoA in the cytosol. formate acetyltransferase, encoded by (LF82_2650) or (LF82_2234) or (LF82_1624) or (LF82_1622).

queuosine biosynthesis II (queuine salvage)
- queuine + a guanine34 in tRNA => a queuosine34 in tRNA + guanine in the cytosol. queuine tRNA-ribosyltransferase, encoded by LF82_2245.

L-sorbose degradation
- NAD(P)H + keto-L-sorbose 1-phosphate + H+ <=> NAD(P)+ + D-sorbitol 6-phosphate in the cytosol. L-sorbose 1-phosphate reductase, encoded by LF82_3190.
- D-sorbitol 6-phosphate + NAD+ <=> keto-D-fructose 6-phosphate + NADH + H+ in the cytosol. sorbitol-6-phosphate 2-dehydrogenase, encoded by LF82_2172.

hydrogen to fumarate electron transfer
- a menaquinol + fumarate <=> a menaquinone + succinate in the cytosol. fumarate reductase, D subunit, encoded by (LF82_0732) or (LF82_0734) or (LF82_0733) or (LF82_0735).
- a menaquinone [cytosol] + 2 H+ [cytosol] + H2 [extracellular] <=> a menaquinol [cytosol] + 2 H+ [extracellular]. hydrogen:menaquinone oxidoreductase, encoded by (LF82_2863) or (LF82_1062) or (LF82_2711) or (LF82_0397) or (LF82_1050) or (LF82_1055) or (LF82_1057) or (LF82_1056) or (LF82_1049) or (LF82_1051).

NADH to fumarate electron transfer
- a menaquinol + fumarate <=> a menaquinone + succinate in the cytosol. fumarate reductase, D subunit, encoded by (LF82_0732) or (LF82_0734) or (LF82_0733) or (LF82_0735).

glycerol-3-phosphate to fumarate electron transfer
- a menaquinol + fumarate <=> a menaquinone + succinate in the cytosol. fumarate reductase, D subunit, encoded by (LF82_0732) or (LF82_0734) or (LF82_0733) or (LF82_0735).
- a menaquinone + sn-glycerol 3-phosphate => a menaquinol + glycerone phosphate in the cytosol. glycerol-3-phosphate dehydrogenase, encoded by (LF82_0865) or (LF82_0866) or (LF82_0864) or (LF82_0863).

roseoflavin biosynthesis
- riboflavin + ATP => FMN + ADP + H+ in the cytosol. riboflavin biosynthesis protein RibF, encoded by LF82_1882.

ribose phosphorylation
- D-ribofuranose + ATP => D-ribofuranose 5-phosphate + ADP + H+ in the cytosol. ribokinase, encoded by LF82_1819.

putrescine degradation III
- acetyl-CoA + putrescine => N-acetylputrescine + CoA + H+ in the cytosol. diamine N-acetyltransferase, encoded by LF82_2163.

canavanine biosynthesis
- O-ureido-L-homoserine + L-aspartate + ATP => H+ + canavaninosuccinate + AMP + diphosphate in the cytosol. argininosuccinate synthase, encoded by LF82_0121.
- canavaninosuccinate => L-canavanine + fumarate in the cytosol. argininosuccinate lyase, encoded by (LF82_1239) or (LF82_0122).

4-methylcatechol degradation (ortho cleavage)
- succinyl-CoA + 4-methyl-3-oxoadipate => succinate + 4-methyl-3-oxoadipyl-CoA in the cytosol. 3-oxoadipate CoA-transferase, subunit A, encoded by LF82_0188.

jasmonic acid biosynthesis
- (+)-7-epi-jasmonoyl-CoA + H2O => H+ + (+)-7-epi-jasmonate + CoA in the cytosol. acyl-CoA thioesterase II, encoded by (LF82_2243) or (LF82_2748).

L-phenylalanine degradation IV (mammalian, via side chain)
- L-phenylalanine + 2-oxoglutarate <=> 3-phenyl-2-oxopropanoate + L-glutamate in the cytosol. aromatic-amino-acid transaminase, encoded by (LF82_2339) or (LF82_0174).

L-phenylalanine degradation III
- L-phenylalanine + 2-oxoglutarate <=> 3-phenyl-2-oxopropanoate + L-glutamate in the cytosol. aromatic-amino-acid transaminase, encoded by (LF82_2339) or (LF82_0174).

L-phenylalanine degradation II (anaerobic)
- L-phenylalanine + 2-oxoglutarate <=> 3-phenyl-2-oxopropanoate + L-glutamate in the cytosol. aromatic-amino-acid transaminase, encoded by (LF82_2339) or (LF82_0174).

L-phenylalanine degradation VI (Stickland reaction)
- L-phenylalanine + 2-oxoglutarate <=> 3-phenyl-2-oxopropanoate + L-glutamate in the cytosol. aromatic-amino-acid transaminase, encoded by (LF82_2339) or (LF82_0174).

L-glutamate degradation XI (reductive Stickland reaction)
- (R)-2-hydroxyglutaryl-CoA => (E)-glutaconyl-CoA + H2O in the cytosol. putative 2-hydroxyglutaryl-CoA dehydratase, D-component, encoded by LF82_3487.

D-myo-inositol (1,4,5)-trisphosphate degradation
- 1D-myo-inositol 4-monophosphate + H2O => myo-inositol + phosphate in the cytosol. inositol-1-monophosphatase, encoded by LF82_2207.

thymine degradation
- 5,6-dihydrothymine + H2O <=> 3-(carbamoylamino)-2-methylpropanoate + H+ in the cytosol. dihydropyrimidinase, encoded by LF82_1080.

8-oxo-(d)GTP detoxification I
- 8-oxo-dGTP + H2O => H+ + 8-oxo-dGMP + diphosphate in the cytosol. 7,8-dihydro-8-oxoguanine-triphosphatase, encoded by LF82_1429.

8-amino-7-oxononanoate biosynthesis I
- a pimeloyl-[acp] + L-alanine + H+ => (8S)-8-amino-7-oxononanoate + CO2 + a soluble [acyl-carrier protein] in the cytosol. 8-amino-7-oxononanoate synthase, encoded by LF82_0237.

8-amino-7-oxononanoate biosynthesis IV
- a pimeloyl-[acp] + L-alanine + H+ => (8S)-8-amino-7-oxononanoate + CO2 + a soluble [acyl-carrier protein] in the cytosol. 8-amino-7-oxononanoate synthase, encoded by LF82_0237.

8-amino-7-oxononanoate biosynthesis II
- a pimeloyl-[acp] + L-alanine + H+ => (8S)-8-amino-7-oxononanoate + CO2 + a soluble [acyl-carrier protein] in the cytosol. 8-amino-7-oxononanoate synthase, encoded by LF82_0237.

(R)-cysteate degradation
- L-cysteate + 2-oxoglutarate <=> 3-sulfopyruvate + L-glutamate in the cytosol. aspartate transaminase, encoded by LF82_0174.

coenzyme M biosynthesis II
- L-cysteate + 2-oxoglutarate <=> 3-sulfopyruvate + L-glutamate in the cytosol. aspartate transaminase, encoded by LF82_0174.

sulfolactate degradation III
- L-cysteate + 2-oxoglutarate <=> 3-sulfopyruvate + L-glutamate in the cytosol. aspartate transaminase, encoded by LF82_0174.

L-ascorbate degradation IV
- L-idonate + NAD+ => 5-dehydro-D-gluconate + NADH + H+ in the cytosol. L-idonate 5-dehydrogenase, encoded by LF82_1089.

hydrogen production V
- a reduced hydrogenase 3 + H+ => H2 + an oxidized hydrogenase 3 in the cytosol. hydrogenase, encoded by (LF82_1065) or (LF82_1068) or (LF82_1067) or (LF82_1064) or (LF82_1066).

tRNA methylation (yeast)
- S-adenosyl-L-methionine + a guanine10 in tRNA => an N2-methylguanine10 in tRNA + S-adenosyl-L-homocysteine + H+ in the cytosol. tRNA guanosine-2'-O-methyltransferase, encoded by LF82_2306.

starch degradation II
- a glucan + maltotriose <=> a glucan + D-glucopyranose in the cytosol. 4-alpha-glucanotransferase, encoded by LF82_1264.

two-component alkanesulfonate monooxygenase
- FMN + NADPH + 2 H+ => FMNH2 + NADP+ in the cytosol. flavin reductase domain protein, encoded by (LF82_3379) or (LF82_2812) or (LF82_2192) or (LF82_2054).
- an alkylsulfonate + FMNH2 + dioxygen => an aldehyde + sulfite + H2O + FMN + 2 H+ in the cytosol. alkanesulfonate monooxygenase, FMNH(2)-dependent, encoded by LF82_2191.

molybdopterin biosynthesis
- a carboxy-adenylated + an [L-cysteine desulfurase]-S-sulfanyl-L-cysteine + a reduced unknown two electron carrier => a thiocarboxylated + an [L-cysteine desulfurase]-L-cysteine + AMP + an oxidized unknown electron carrier + H+ in the cytosol. molybdopterin synthase sulfurylase MoeB, encoded by LF82_1378.
- L-cysteine + an [L-cysteine desulfurase]-L-cysteine => L-alanine + an [L-cysteine desulfurase]-S-sulfanyl-L-cysteine in the cytosol. cysteine desulfurase, catalytic subunit CsdA, encoded by (LF82_0358) or (LF82_1122) or (LF82_2205).

thiamine diphosphate biosynthesis III (Staphylococcus)
- 2-(2-carboxy-4-methylthiazol-5-yl)ethyl phosphate + 4-amino-2-methyl-5-(diphosphooxymethyl)pyrimidine + 2 H+ => thiamine phosphate + CO2 + diphosphate in the cytosol. thiamine-phosphate pyrophosphorylase, encoded by LF82_2248.

thiamine diphosphate biosynthesis II (Bacillus)
- 2-(2-carboxy-4-methylthiazol-5-yl)ethyl phosphate + 4-amino-2-methyl-5-(diphosphooxymethyl)pyrimidine + 2 H+ => thiamine phosphate + CO2 + diphosphate in the cytosol. thiamine-phosphate pyrophosphorylase, encoded by LF82_2248.
- thiamine phosphate + ATP => thiamine diphosphate + ADP in the cytosol. thiamine-monophosphate kinase, encoded by LF82_2254.

thiamine diphosphate biosynthesis I (E. coli)
- 2-[(2R,5Z)-2-carboxy-4-methylthiazol-5(2H)-ylidene]ethyl phosphate + 4-amino-2-methyl-5-(diphosphooxymethyl)pyrimidine + 2 H+ => thiamine phosphate + CO2 + diphosphate in the cytosol. thiamin phosphate synthase, encoded by LF82_2248.
- thiamine phosphate + ATP => thiamine diphosphate + ADP in the cytosol. thiamine-monophosphate kinase, encoded by LF82_2254.

selenate reduction
- selenate + ATP + H+ => adenosine 5'-phosphoselenate + diphosphate in the cytosol. sulfate adenylyltransferase, encoded by (LF82_0412) or (LF82_0420).

lipoate biosynthesis and incorporation III (Bacillus)
- an octanoyl-[acp] + [glycine cleavage system lipoyl-carrier protein]-L-lysine => a [glycine-cleavage complex H protein] N6-octanoyl-L-lysine + a soluble [acyl-carrier protein] + H+ in the cytosol. octanoyl:GcvH transferase, encoded by LF82_1200.
- a [lipoyl-carrier protein] N6-octanoyl-L-lysine + 2 a reduced ferredoxin [iron-sulfur] cluster + 2 S-adenosyl-L-methionine + an [Fe-S] cluster scaffold protein carrying a [4Fe-4S]+2 cluster + 6 H+ => a [lipoyl-carrier protein]-N6-[(R)-dihydrolipoyl]-L-lysine + 2 5'-deoxyadenosine + 2 L-methionine + an [Fe-S] cluster scaffold protein + 2 S2- + 4 Fe2+ + 2 an oxidized ferredoxin [iron-sulfur] cluster in the cytosol. lipoic acid synthetase, encoded by LF82_1199.

lipoate biosynthesis and incorporation (yeast)
- an octanoyl-[acp] + [glycine cleavage system lipoyl-carrier protein]-L-lysine => a [glycine-cleavage complex H protein] N6-octanoyl-L-lysine + a soluble [acyl-carrier protein] + H+ in the cytosol. octanoyl:GcvH transferase, encoded by LF82_1200.

lipoate salvage II
- H+ + (R)-lipoate + ATP => [(R)-lipoyl]adenylate + diphosphate in the cytosol. lipoate-protein ligase A, encoded by LF82_1219.
- [(R)-lipoyl]adenylate + [glycine cleavage system lipoyl-carrier protein]-L-lysine => a [glycine-cleavage complex H protein] N6-[(R)-lipoyl]-L-lysine + AMP + 2 H+ in the cytosol. lipoate-protein ligase A, encoded by LF82_1219.

UDP-N-acetyl-alpha-D-fucosamine biosynthesis
- UDP-N-acetyl-α-D-glucosamine => UDP-2-acetamido-2,6-dideoxy-α-D-xylo-hex-4-ulose + H2O in the cytosol. putative polysaccharide biosynthesis protein, encoded by (LF82_356 and LF82_2436) or (LF82_2437) or (LF82_3205).

UDP-N-acetyl-alpha-D-quinovosamine biosynthesis
- UDP-N-acetyl-α-D-glucosamine => UDP-2-acetamido-2,6-dideoxy-α-D-xylo-hex-4-ulose + H2O in the cytosol. putative polysaccharide biosynthesis protein, encoded by (LF82_356 and LF82_2436) or (LF82_2437) or (LF82_3205).

2-acetamido-4-amino-2,4,6-trideoxy-alpha-D-galactosyl-diphospho-ditrans,octacis-undecaprenol biosynthesis
- UDP-N-acetyl-α-D-glucosamine => UDP-2-acetamido-2,6-dideoxy-α-D-xylo-hex-4-ulose + H2O in the cytosol. putative polysaccharide biosynthesis protein, encoded by (LF82_356 and LF82_2436) or (LF82_2437) or (LF82_3205).

UDP-N,N'-diacetylbacillosamine biosynthesis
- UDP-N-acetyl-α-D-glucosamine => UDP-2-acetamido-2,6-dideoxy-α-D-xylo-hex-4-ulose + H2O in the cytosol. putative polysaccharide biosynthesis protein, encoded by (LF82_356 and LF82_2436) or (LF82_2437) or (LF82_3205).

UDP-yelosamine biosynthesis
- UDP-N-acetyl-α-D-glucosamine => UDP-2-acetamido-2,6-dideoxy-α-D-xylo-hex-4-ulose + H2O in the cytosol. putative polysaccharide biosynthesis protein, encoded by (LF82_356 and LF82_2436) or (LF82_2437) or (LF82_3205).

heptadecane biosynthesis
- stearate + a soluble [acyl-carrier protein] + ATP => a stearoyl-[acp] + AMP + diphosphate in the cytosol. 2-acyl-glycerophospho-ethanolamine acyltransferase/acyl-acyl-carrier protein synthetase, encoded by LF82_0005.

diacylglycerol and triacylglycerol biosynthesis
- an acyl-CoA + sn-glycerol 3-phosphate => a 1-acyl-sn-glycerol 3-phosphate + CoA in the cytosol. glycerol-3-phosphate acyltransferase, encoded by LF82_1671.
- an acyl-CoA + a 1-acyl-sn-glycerol 3-phosphate => a 1,2-diacyl-sn-glycerol 3-phosphate + CoA in the cytosol. 1-acyl-sn-glycerol-3-phosphate acyltransferase, encoded by LF82_1672.

L-phenylalanine degradation V
- an N10-formyl-7,8-dihydrofolate + NADH + H+ => an N10-formyltetrahydrofolate + NAD+ in the cytosol. oxygen-insensitive NAD(P)H nitroreductase, encoded by LF82_1483.

tunicamycin biosynthesis
- UMP + H2O => uridine + phosphate in the cytosol. UDP-sugar hydrolase/5'-nucleotidase, encoded by (LF82_2210) or (LF82_2386) or (LF82_3495) or (LF82_3053).

ethylene biosynthesis II (microbes)
- L-glutamate-5-semialdehyde + H2O + NAD+ => L-glutamate + NADH + 2 H+ in the cytosol. bifunctional protein PutA, encoded by LF82_1787.

L-arginine degradation I (arginase pathway)
- L-glutamate-5-semialdehyde + H2O + NAD+ => L-glutamate + NADH + 2 H+ in the cytosol. bifunctional protein PutA, encoded by LF82_1787.

L-proline degradation I
- L-glutamate-5-semialdehyde + H2O + NAD+ => L-glutamate + NADH + 2 H+ in the cytosol. bifunctional protein PutA, encoded by LF82_1787.
- an electron-transfer quinone + L-proline => an electron-transfer quinol + H+ + (S)-1-pyrroline-5-carboxylate in the cytosol. bifunctional protein PutA, encoded by LF82_1787.

phospholipid remodeling (phosphatidylethanolamine, yeast)
- sn-glycero-3-phosphoethanolamine + H2O => sn-glycerol 3-phosphate + ethanolamine + H+ in the cytosol. glycerophosphorylethanolamine phosphodiesterase, encoded by (LF82_0871) or (LF82_2363).

ubiquinol-6 biosynthesis from 4-aminobenzoate (yeast)
- all-trans-hexaprenyl diphosphate + 4-aminobenzoate => 3-all trans-hexaprenyl-4-aminobenzoate + diphosphate in the cytosol. 4-hydroxybenzoate polyprenyl transferase, encoded by LF82_2346.
- S-adenosyl-L-methionine + 3-demethylubiquinol-6 => H+ + ubiquinol-6 + S-adenosyl-L-homocysteine in the cytosol. 3-demethylubiquinol-6 3-O-methyltransferase, encoded by LF82_2352.

[2Fe-2S] iron-sulfur cluster biosynthesis
- L-cysteine + a [cysteine desulfurase]-S-sulfanyl-[disordered-form scaffold protein] complex => L-alanine + an S-sulfanyl-[cysteine desulfurase]-S-sulfanyl-[disordered-form scaffold protein] complex in the cytosol. cysteine desulfurase, catalytic subunit CsdA, encoded by (LF82_0358) or (LF82_1122) or (LF82_2205).
- L-cysteine + an [L-cysteine desulfurase] => L-alanine + an S-sulfanyl-[L-cysteine desulfurase] in the cytosol. cysteine desulfurase, catalytic subunit CsdA, encoded by (LF82_0358) or (LF82_1122) or (LF82_2205).

(5R)-carbapenem carboxylate biosynthesis
- an electron-transfer quinone + L-proline => an electron-transfer quinol + H+ + (S)-1-pyrroline-5-carboxylate in the cytosol. bifunctional protein PutA, encoded by LF82_1787.

hypoglycin biosynthesis
- L-threonine => (2Z)-2-aminobut-2-enoate + H2O + H+ in the cytosol. L-serine ammonia-lyase, encoded by (LF82_1101) or (LF82_2231) or (LF82_2095).
- glutathione + hypoglycin A => hypoglycin B + L-cysteinylglycine in the cytosol. gamma-glutamyltransferase, encoded by LF82_0824.

L-serine degradation
- L-serine => H2O + 2-aminoprop-2-enoate in the cytosol. L-serine ammonia-lyase, encoded by (LF82_2236) or (LF82_2095) or (LF82_2094).

luteolin triglucuronide degradation
- luteolin 7-O-[β-D-glucosyluronate-(1,2)-β-D-glucosiduronate]-4'-O-β-D-glucosiduronate + H2O => luteolin 7-O-β-D-diglucuronide + β-D-glucuronate in the cytosol. luteolin triglucoronide β-glucuronidase, encoded by LF82_2368.
- luteolin 7-O-β-D-glucuronide + H2O => luteolin + β-D-glucuronate + H+ in the cytosol. luteolin monoglucuronide β-glucuronidase, encoded by LF82_2368.

Rapoport-Luebering glycolytic shunt
- a [protein]-L-histidine + 2,3-diphospho-D-glycerate <=> a [protein]-Nπ-phospho-L-histidine + 3-phospho-D-glycerate in the cytosol. 2,3-bisphosphoglycerate-dependent phosphoglycerate mutase, encoded by (LF82_0917) or (LF82_0916).

L-tryptophan degradation II (via pyruvate)
- L-tryptophan <=> indole + 2-aminoprop-2-enoate in the cytosol. tryptophanase, encoded by LF82_2274.

D-serine degradation
- D-serine => 2-aminoprop-2-enoate + H2O in the cytosol. D-serine ammonia-lyase, encoded by LF82_0525.

glycerol-3-phosphate to hydrogen peroxide electron transport
- a menaquinone + sn-glycerol 3-phosphate => a menaquinol + glycerone phosphate in the cytosol. glycerol-3-phosphate dehydrogenase, encoded by (LF82_0865) or (LF82_0866) or (LF82_0864) or (LF82_0863).

nitrate reduction IX (dissimilatory)
- a menaquinone + sn-glycerol 3-phosphate => a menaquinol + glycerone phosphate in the cytosol. glycerol-3-phosphate dehydrogenase, encoded by (LF82_0865) or (LF82_0866) or (LF82_0864) or (LF82_0863).
- nitrate [cytosol] + 2 H+ [cytosol] + a menaquinol [cytosol] => nitrite [cytosol] + H2O [cytosol] + a menaquinone [cytosol] + 2 H+ [extracellular]. respiratory nitrate reductase, encoded by (LF82_1468) or (LF82_1459) or (LF82_1452) or (LF82_1472) or (LF82_1471) or (LF82_1460) or (LF82_1461).

D-arginine degradation
- D-arginine + an oxidized unknown electron carrier => iminoarginine + a reduced unknown two electron carrier in the cytosol. D-amino acid dehydrogenase, small subunit, encoded by LF82_0433.

starch degradation I
- maltose + H2O => 2 D-glucopyranose in the cytosol. maltodextrin glucosidase, encoded by LF82_1269.

L-cysteine biosynthesis II (tRNA-dependent)
- an L-cysteinyl-[tRNACys] + H2O => L-cysteine + H+ + a tRNACys in the cytosol. peptidyl-tRNA hydrolase domain protein, encoded by (LF82_1717) or (LF82_1764) or (LF82_2489).

triclosan resistance
- a trans-2-enoyl-[acyl-carrier protein] + NADH + H+ => a 2,3,4-saturated fatty acyl-[acp] + NAD+ in the cytosol. enoyl-(acyl-carrier-protein) reductase (NADH), encoded by LF82_0610.

echinomycin and triostin A biosynthesis
- quinoxaline-2-carboxyl adenylate + an aryl-carrier protein => H+ + a quinoxaline-2-carboxyl-[aryl-carrier protein] + AMP in the cytosol. putative acyl carrier protein, encoded by (LF82_0021) or (LF82_485).

Arg/N-end rule pathway (eukaryotic)
- an N-terminal-L-methionyl-L-cysteinyl-[protein] + H2O => an N-terminal L-cysteinyl-[protein] + L-methionine in the cytosol. methionine aminopeptidase, type I, encoded by LF82_1274.

protein S-nitrosylation and denitrosylation
- S-nitrosoglutathione + NADH + H+ => S-(hydroxysulfenamide)glutathione + NAD+ in the cytosol. S-(hydroxymethyl)glutathione dehydrogenase/class III alcohol dehydrogenase, encoded by LF82_0737.

dimethyl sulfide degradation II (oxidation)
- methanesulfonate + dioxygen + FMNH2 => formaldehyde + sulfite + H2O + FMN + 2 H+ in the cytosol. alkanesulfonate monooxygenase, FMNH(2)-dependent, encoded by LF82_2191.

lupulone and humulone biosynthesis
- ATP + 3-methylbutanoate + CoA => diphosphate + AMP + 3-methylbutanoyl-CoA in the cytosol. acetate--CoA ligase, encoded by LF82_0030.

colupulone and cohumulone biosynthesis
- ATP + isobutanoate + CoA => diphosphate + AMP + isobutanoyl-CoA in the cytosol. acetate--CoA ligase, encoded by LF82_0030.

adlupulone and adhumulone biosynthesis
- ATP + 2-methylbutanoate + CoA => diphosphate + AMP + (2S)-2-methylbutanoyl-CoA in the cytosol. acetate--CoA ligase, encoded by LF82_0030.

firefly bioluminescence
- D-firefly luciferyl-CoA + H2O => D-firefly luciferin + CoA + H+ in the cytosol. acyl-CoA thioesterase II, encoded by (LF82_2243) or (LF82_2748).

sulfide oxidation IV (metazoa)
- S-sulfanylglutathione + sulfite + H+ => glutathione + thiosulfate in the cytosol. phage shock protein E, encoded by (LF82_2704) or (LF82_0867) or (LF82_3351) or (LF82_1752).

petrobactin biosynthesis
- an apo-[aryl-carrier protein] + CoA => adenosine 3',5'-bisphosphate + a holo-[aryl-carrier protein] + H+ in the cytosol. holo-(acyl-carrier-protein) synthase, encoded by LF82_0022.

cyanuric acid degradation II
- urea-1-carboxylate + H2O => 2 carbamate + H+ in the cytosol. allophanate hydrolase, encoded by (LF82_2613) or (LF82_2614).

urea degradation I
- urea-1-carboxylate + H2O => 2 carbamate + H+ in the cytosol. allophanate hydrolase, encoded by (LF82_2613) or (LF82_2614).

cyanuric acid degradation I
- urea-1-carboxylate + H2O => 2 carbamate + H+ in the cytosol. allophanate hydrolase, encoded by (LF82_2613) or (LF82_2614).

sphingolipid biosynthesis (yeast)
- stearoyl-CoA + L-serine + H+ => 3-dehydroicosasphinganine + CO2 + CoA in the cytosol. putative serine palmitoyltransferase, encoded by LF82_486.
- palmitoyl-CoA + H+ + L-serine => 3-dehydrosphinganine + CO2 + CoA in the cytosol. putative serine palmitoyltransferase, encoded by LF82_486.

ophthalmate biosynthesis
- L-glutamate + (S)-2-aminobutanoate + ATP => γ-L-glutamyl-(S)-2-aminobutanoate + ADP + phosphate + H+ in the cytosol. glutamate--cysteine ligase, encoded by LF82_0930.
- glycine + γ-L-glutamyl-(S)-2-aminobutanoate + ATP => ophthalmate + ADP + phosphate + H+ in the cytosol. glutathione synthase, encoded by LF82_0931.

bryostatin biosynthesis
- malonyl-CoA + a holo [BryU acyl-carrier protein] => CoA + a malonyl-[BryU acyl-carrier protein] in the cytosol. malonyl CoA-acyl carrier protein transacylase, encoded by LF82_0606.
- malonyl-CoA + a holo [BryP acyl-carrier protein] => CoA + a malonyl-[BryP acyl-carrier protein] in the cytosol. malonyl CoA-acyl carrier protein transacylase, encoded by LF82_0606.

pederin biosynthesis
- malonyl-CoA + a holo [PedD acyl-carrier protein] => CoA + a malonyl-[PedD acyl-carrier protein] in the cytosol. malonyl CoA-acyl carrier protein transacylase, encoded by LF82_0606.
- malonyl-CoA + a holo [PedN acyl-carrier protein] => CoA + a malonyl[PedN acyl-carrier protein] in the cytosol. malonyl CoA-acyl carrier protein transacylase, encoded by LF82_0606.

anandamide biosynthesis I
- sn-glycero-3-phospho-N-(arachidonoyl)ethanolamine + H2O => anandamide + sn-glycerol 3-phosphate + H+ in the cytosol. glycerophosphoryl diester phosphodiesterase, encoded by (LF82_0871) or (LF82_2363).

pectin degradation I
- a methyl-esterified homogalacturonan + H2O => a homogalacturonan + methanol + H+ in the cytosol. pectinesterase, encoded by LF82_2620.

cytidylyl molybdenum cofactor sulfurylation
- L-cysteine + a [cytidylyl molybdenum cofactor chaperone]-cytidylyl molybdenum cofactor + a reduced unknown two electron carrier => L-alanine + a [cytidylyl molybdenum cofactor chaperone]-cytidylyl molybdenum cofactor (sulfo-dioxo) + H2O + an oxidized unknown electron carrier in the cytosol. cysteine desulfurase, catalytic subunit CsdA, encoded by (LF82_0358) or (LF82_1122) or (LF82_2205).

bis(guanylyl molybdopterin) cofactor sulfurylation
- an [L-cysteine desulfurase]-S-sulfanyl-L-cysteine + a [bis(guanylyl molybdopterin) cofactor chaperone]-L-cysteine => an [L-cysteine desulfurase]-L-cysteine + a [bis(guanylyl molybdopterin) cofactor chaperone]-S-sulfanyl-L-cysteine in the cytosol. cysteine desulfurase, catalytic subunit CsdA, encoded by (LF82_0358) or (LF82_1122) or (LF82_2205).
- L-cysteine + an [L-cysteine desulfurase]-L-cysteine => L-alanine + an [L-cysteine desulfurase]-S-sulfanyl-L-cysteine in the cytosol. cysteine desulfurase, catalytic subunit CsdA, encoded by (LF82_0358) or (LF82_1122) or (LF82_2205).

cyanophycin metabolism
- N-β-aspartyl-L-arginine + H2O => L-aspartate + L-arginine in the cytosol. beta-aspartyl peptidase, encoded by LF82_1082.

acrylate degradation II
- CoA + acrylate + ATP => acryloyl-CoA + diphosphate + AMP in the cytosol. propionate--CoA ligase, encoded by LF82_1742.

Kdo transfer to lipid IVA (P. gingivalis)
- CMP-3-deoxy-β-D-manno-octulosonate + lipid IVA (P. gingivalis) => α-Kdo-(2→6)-lipid IVA (P. gingivalis) + CMP + H+ in the cytosol. 3-deoxy-D-manno-octulosonic-acid transferase, encoded by LF82_2419.

arsenate detoxification I
- ATP [cytosol] + H2O [cytosol] + arsenate [extracellular] => arsenate [cytosol] + ADP [cytosol] + phosphate [cytosol] + H+ [cytosol]. phosphate ABC transporter, ATP-binding protein, encoded by LF82_1760.
- arsenate + glutathione + a glutaredoxin dithiol + 2 H+ => arsenous acid + a [glutaredoxin]-glutathione disulfide + H2O in the cytosol. arsenate reductase, encoded by (LF82_0152) or (LF82_3093).

phenylacetate degradation I (aerobic)
- (3S)-hydroxyadipyl-CoA <=> trans-2,3-dehydroadipyl-coA + H2O in the cytosol. enoyl-CoA hydratase, encoded by (LF82_0614) or (LF82_0619).
- (3S)-hydroxyadipyl-CoA + NAD+ <=> H+ + 3-oxoadipyl-CoA + NADH in the cytosol. fatty oxidation complex, alpha subunit FadJ, encoded by (LF82_0614) or (LF82_0619).

benzoyl-CoA degradation I (aerobic)
- (3S)-hydroxyadipyl-CoA <=> trans-2,3-dehydroadipyl-coA + H2O in the cytosol. enoyl-CoA hydratase, encoded by (LF82_0614) or (LF82_0619).
- (3S)-hydroxyadipyl-CoA + NAD+ <=> H+ + 3-oxoadipyl-CoA + NADH in the cytosol. fatty oxidation complex, alpha subunit FadJ, encoded by (LF82_0614) or (LF82_0619).

gallate degradation I
- 2-hydroxy-4-oxobutane-1,2,4-tricarboxylate <=> pyruvate + oxaloacetate in the cytosol. L-serine ammonia-lyase, encoded by LF82_2236.